Genome-scale model of Yarrowia lipolytica W29 (yhong075-sketch/iyali26_gem): Galactose metabolism
Organism: Yarrowia lipolytica
5 reactions and 4 genes.

1. galactokinase, EC 2.7.1.6
   ATP + D-galactose => 2 H+_p+1 + ADP + alpha-D-galactose 1-phosphate  (cytoplasm)
   Genes: YALI1_C18258g
   MetaNetX MNXR192437

2. galactose-1-phosphate uridylyltransferase, EC 2.7.7.10, 2.7.7.64, 2.7.7.9
   2 H+_p+1 + UTP + alpha-D-galactose 1-phosphate => diphosphate + UDP-D-galactose  (cytoplasm)
   Genes: YALI1_F31405g
   Rhea 14209, 14210; KEGG R00502; MetaNetX MNXR144933

3. UDPglucose 4-epimerase, EC 5.1.3.2
   UDP-D-glucose + 2 H+_p+1 <=> UDP-D-galactose  (cytoplasm)
   Genes: COBRAProtein655
   Rhea 22168, 22169; KEGG R00291; MetaNetX MNXR152254

4. UDPglucose--hexose-1-phosphate uridylyltransferase, EC 2.7.7.12
   UDP-D-glucose + alpha-D-galactose 1-phosphate + 4 H+_p+1 <=> UDP-D-galactose + D-glucose 1-phosphate  (cytoplasm)
   Genes: YALI1_F31405g
   MetaNetX MNXR152268

5. UTP-glucose-1-phosphate uridylyltransferase, EC 2.7.7.9
   UTP + D-glucose 1-phosphate <=> 2 H+_p+1 + UDP-D-glucose + diphosphate  (cytoplasm)
   Genes: YALI1_A02775g
   MetaNetX MNXR180407